Pantothenate and CoA biosynthesis in Listeria monocytogenes SLCC2755
Subsystem of Path2Models BMID000000142783, a genome-scale metabolic model of Listeria monocytogenes SLCC2755. It holds 19 reactions and 19 genes.
The model assigns no subsystems; reactions are grouped by the KEGG pathway of their KEGG reaction, so a group may be only a fragment of its pathway. Arrows are two-way because the pipeline did not curate directions.

reaction | equation | compartment | EC | gene rule | PMID
MNXR392_i: pyruvate:pyruvate acetaldehydetransferase (decarboxylating) | H(+) + 2 pyruvate <-> CO(2) + 2-acetyllactate | intracellular | 2.2.1.6, 4.1.3.18 | LMOSLCC2755_2037 or LMOSLCC2755_2038 or LMOSLCC2755_2059 | -
MNXR3145_i: 2,3-Dihydroxy-3-methylbutanoate:NADP+ oxidoreductase (isomerizing) | H(+) + 2-acetyllactate + NADPH <-> NADP(+) + 2,3-dihydroxy-3-methylbutanoate | intracellular | 1.1.1.86 | LMOSLCC2755_2039 | -
MNXR1535_i: 2,3-Dihydroxy-3-methylbutanoate hydro-lyase | 2,3-dihydroxy-3-methylbutanoate <-> H2O + 3-methyl-2-oxobutanoate | intracellular | 4.2.1.9 | LMOSLCC2755_2036 | -
MNXR32586_i: L-Valine:2-oxoglutarate aminotransferase | 3-methyl-2-oxobutanoate + L-glutamate <-> L-valine zwitterion + 2-oxoglutarate | intracellular | 2.6.1.42, 2.6.1.6 | LMOSLCC2755_0980 | -
MNXR3626_i: 5,10-Methylenetetrahydrofolate:3-methyl-2-oxobutanoate hydroxymethyltransferase | (6R)-5,10-methylenetetrahydrofolate + H2O + 3-methyl-2-oxobutanoate <-> (6S)-5,6,7,8-tetrahydrofolate + 2-dehydropantoate | intracellular | 2.1.2.11 | LMOSLCC2755_1962 | -
MNXR1788_i: (R)-Pantoate:NADP+ 2-oxidoreductase | H(+) + NADPH + 2-dehydropantoate <-> NADP(+) + (R)-pantoate | intracellular | 1.1.1.169 | LMOSLCC2755_2107 | -
MNXR4088_i: (R)-Pantoate:beta-alanine ligase (AMP-forming) | H(+) + diphosphate(3-) + AMP + (R)-pantothenate <-> beta-alanine zwitterion + ATP + (R)-pantoate | intracellular | 6.3.2.1 | LMOSLCC2755_1961 | -
MNXR855_i: L-aspartate 1-carboxy-lyase (beta-alanine-forming) | H(+) + L-aspartate(1-) <-> CO(2) + beta-alanine zwitterion | intracellular | 4.1.1.11, 4.1.1.15 | LMOSLCC2755_0452 or LMOSLCC2755_2368 or LMOSLCC2755_2437 or LMOSLCC2755_1960 | -
MNXR6078_i: Pantothenate amidohydrolase | H2O + (R)-pantothenate <-> beta-alanine zwitterion + (R)-pantoate | intracellular | 3.5.1.22 | LMOSLCC2755_1961 | -
MNXR4382_i: N-[(R)-4'-Phosphopantothenoyl]-L-cysteine carboxy-lyase | H(+) + N-[(R)-4-phosphonatopantothenoyl]-L-cysteinate <-> CO(2) + D-pantetheine 4'-phosphate | intracellular | 4.1.1.36 | LMOSLCC2755_1886 | -
MNXR5843_i: ATP:pantothenate 4'-phosphotransferase | H(+) + D-pantetheine 4'-phosphate + ADP <-> pantetheine + ATP | intracellular | 2.7.1.33, 2.7.1.34 | LMOSLCC2755_0219 or LMOSLCC2755_0923 | -
MNXR4514_i: ATP:pantetheine-4'-phosphate adenylyltransferase | H(+) + ATP + D-pantetheine 4'-phosphate <-> diphosphate(3-) + 3'-dephospho-CoA(2-) | intracellular | 2.7.7.3 | LMOSLCC2755_2114 | -
MNXR1772_i: ATP:dephospho-CoA 3'-phosphotransferase | H(+) + CoA + ADP <-> ATP + 3'-dephospho-CoA(2-) | intracellular | 2.7.1.24 | LMOSLCC2755_1571 | -
MNXR1773_i: Dephospho-CoA nucleotidohydrolase | H2O + 3'-dephospho-CoA(2-) <-> 2 H(+) + AMP + D-pantetheine 4'-phosphate | intracellular | 3.6.1.9 | LMOSLCC2755_2114 | -
MNXR4401_i: (R)-4'-Phosphopantothenate:L-cysteine ligase | H(+) + diphosphate(3-) + AMP + N-[(R)-4-phosphonatopantothenoyl]-L-cysteinate <-> ATP + (R)-4'-phosphopantothenate + L-cysteine zwitterion | intracellular | 6.3.2.5 | LMOSLCC2755_1886 | -
MNXR4400_i: (R)-4'-Phosphopantothenate:L-cysteine ligase | (R)-4'-phosphopantothenate + L-cysteine zwitterion + CTP(3-) <-> H(+) + diphosphate(3-) + CMP + N-[(R)-4-phosphonatopantothenoyl]-L-cysteinate | intracellular | 6.3.2.5 | LMOSLCC2755_1886 | -
MNXR15661_i: ATP:pantothenate 4'-phosphotransferase | H(+) + N-[(R)-4-phosphonatopantothenoyl]-L-cysteinate + ADP <-> ATP + N-[(R)-pantothenoyl]-L-cysteinate | intracellular | 2.7.1.33 | LMOSLCC2755_0219 or LMOSLCC2755_0923 | -
MNXR4362_i: ATP:pantothenate 4'-phosphotransferase | H(+) + (R)-4'-phosphopantothenate + ADP <-> ATP + (R)-pantothenate | intracellular | 2.7.1.33 | LMOSLCC2755_0219 or LMOSLCC2755_0923 | -
MNXR35618_i: CoA:apo-[acyl-carrier-protein] pantetheinephosphotransferase | CoA + apo-[acyl-carrier protein] <-> adenosine 3',5'-bisphosphate + holo-[acyl-carrier protein] | intracellular | 2.7.8.-, 2.7.8.7 | LMOSLCC2755_0884 | -